One subsystem of SRR9275007.asm1 (Gibbons-Lab/2021_microbiome_course_data), a genome-scale metabolic model of an organism or community that the file does not name: 3 reactions and 2 genes.
The model file names no subsystems; reactions are grouped by the subsystem or pathway that their identifiers have in BiGG, VMH, KEGG or MetaCyc, so a group may be only a fragment of its pathway.

reaction | equation | compartment | EC | gene rule | PMID
FUCpts | L-fuculose [extracellular space] + Phosphoenolpyruvate [cytosol] => L-Fuculose 1-phosphate [cytosol] + Pyruvate [cytosol] | several | - | - | -
GLCADpts | Alpha D-glucose [extracellular space] + Phosphoenolpyruvate [cytosol] => Alpha-D-glucose 6 phosphate [cytosol] + Pyruvate [cytosol] | several | - | k141_32_111 | -
D-sorbitol transport via PEP:Pyr PTS | Phosphoenolpyruvate [cytosol] + D-Sorbitol [extracellular space] => Pyruvate [cytosol] + D-Sorbitol 6-phosphate [cytosol] | several | - | k141_23_70 | -

Subsystem: PEP-dependent transporter